One subsystem of KBase model GCF_000027305.1, a genome-scale metabolic model of Haemophilus influenzae Rd KW20: 7 reactions and 4 genes.
The model file names no subsystems; reactions are grouped by the subsystem or pathway that their identifiers have in BiGG, VMH, KEGG or MetaCyc, so a group may be only a fragment of its pathway.

reaction | equation | compartment | EC | gene rule | PMID
5-methyltetrahydrofolate:NADP+ oxidoreductase | NADP + 5-Methyltetrahydrofolate ⇌ NADPH + H+ + 5-10-Methylenetetrahydrofolate | cytosol | 1.5.1.20 | HI1444 | -
5,10-methylenetetrahydrofolate:NADP+ oxidoreductase | NADP + 5-10-Methylenetetrahydrofolate ⇌ NADPH + 5-10-Methenyltetrahydrofolate | cytosol | 1.5.1.5 | HI0609 | -
5,10-Methenyltetrahydrofolate 5-hydrolase(decyclizing) | H2O + 5-10-Methenyltetrahydrofolate ⇌ H+ + 10-Formyltetrahydrofolate | cytosol | 3.5.4.9 | HI0609 | -
5-methyltetrahydrofolate:NAD+ oxidoreductase | NAD + 5-Methyltetrahydrofolate ⇌ NADH + H+ + 5-10-Methylenetetrahydrofolate | cytosol | 1.5.1.20 | HI1444 | -
5-Formyltetrahydrofolate cyclo-ligase (ADP-forming) | ATP + 5-Formyltetrahydrofolate → ADP + Phosphate + 5-10-Methenyltetrahydrofolate | cytosol | 6.3.3.2 | HI0858 | -
5,6,7,8-Tetrahydrofolate:NADP+ oxidoreductase | NADP + Tetrahydrofolate ⇌ NADPH + H+ + Dihydrofolate | cytosol | 1.5.1.3 | HI0899 | -
Dihydrofolate:NADP+ oxidoreductase | NADP + Dihydrofolate ⇌ NADPH + H+ + Folate | cytosol | 1.5.1.3 | HI0899 | -

Genes: HI1444, HI0609, HI0858, HI0899

Subsystem: One carbon pool by folate